A KEGG organism pathway
Organism: Bradyrhizobium japonicum USDA 6 (Prokaryotes > Bacteria > Alphaproteobacteria > Bradyrhizobium)
Projected from a reference pathway through KEGG orthologs, so not all of it need apply to this organism.
Only part of this genome's gene assignments is listed here.

## Reactions
  GTP => 2,5-Diamino-6-(5-phospho-D-ribosylamino)pyrimidin-4(3H)-one. GTP + 4 H2O <=> Formate + 2,5-Diamino-6-(5-phospho-D-ribosylamino)pyrimidin-4(3H)-one + 2 Orthophosphate (R00425, EC 3.5.4.25). Catalysed by 3,4-dihydroxy 2-butanone 4-phosphate synthase / GTP cyclohydrolase II: BJ6T_71880.
  D-Ribulose 5-phosphate => L-3,4-Dihydroxybutan-2-one 4-phosphate. D-Ribulose 5-phosphate <=> L-3,4-Dihydroxybutan-2-one 4-phosphate + Formate (R07281, EC 4.1.99.12). Catalysed by 3,4-dihydroxy 2-butanone 4-phosphate synthase / GTP cyclohydrolase II: BJ6T_71880.
  Riboflavin => FMN. ATP + Riboflavin <=> ADP + FMN (R00549, EC 2.7.1.26). Catalysed by riboflavin kinase / FMN adenylyltransferase: BJ6T_18090.
  FMN => FAD. ATP + FMN <=> Diphosphate + FAD (R00161, EC 2.7.7.2). Catalysed by riboflavin kinase / FMN adenylyltransferase: BJ6T_18090.
  Dimethylallyl phosphate + Reduced FMN => Prenylated FMNH2. Dimethylallyl phosphate + Reduced FMN <=> Prenylated FMNH2 + Orthophosphate (R11225, EC 2.5.1.129). Catalysed by flavin prenyltransferase: BJ6T_62000.

This pathway is Riboflavin metabolism - Bradyrhizobium japonicum USDA 6.
KEGG pathway bju00740
Class: Metabolism > Metabolism of cofactors and vitamins
